One subsystem of SRR9222117.asm1 (Gibbons-Lab/2021_microbiome_course_data), a genome-scale metabolic model of an organism or community that the file does not name: 181 reactions and 121 genes (part 1 of 2).
The model file names no subsystems; reactions are grouped by the subsystem or pathway that their identifiers have in BiGG, VMH, KEGG or MetaCyc, so a group may be only a fragment of its pathway.

reaction | equation | compartment | EC | gene rule | PMID
1,2 diacylglycerol transport via flipping (periplasm to cytoplasm, n-C12:0) | 1,2-Diacyl-sn-glycerol (didodecanoyl, n-C12:0) [periplasm] -> 1,2-Diacyl-sn-glycerol (didodecanoyl, n-C12:0) [cytosol] | several | - | - | -
1,2 diacylglycerol transport via flipping (periplasm to cytoplasm, n-C14:0) | 1,2-Diacyl-sn-glycerol (ditetradecanoyl, n-C14:0) [periplasm] -> 1,2-Diacyl-sn-glycerol (ditetradecanoyl, n-C14:0) [cytosol] | several | - | - | -
1,2 diacylglycerol transport via flipping (periplasm to cytoplasm, n-C14:1) | 1,2-Diacyl-sn-glycerol (ditetradec-7-enoyl, n-C14:1) [periplasm] -> 1,2-Diacyl-sn-glycerol (ditetradec-7-enoyl, n-C14:1) [cytosol] | several | - | - | -
1,2 diacylglycerol transport via flipping (periplasm to cytoplasm, n-C16:0) | 1,2-Diacyl-sn-glycerol (dihexadecanoyl, n-C16:0) [periplasm] -> 1,2-Diacyl-sn-glycerol (dihexadecanoyl, n-C16:0) [cytosol] | several | - | - | -
1,2 diacylglycerol transport via flipping (periplasm to cytoplasm, n-C16:1) | 1,2-Diacyl-sn-glycerol (dihexadec-9-enoyl, n-C16:1) [periplasm] -> 1,2-Diacyl-sn-glycerol (dihexadec-9-enoyl, n-C16:1) [cytosol] | several | - | - | -
1,2 diacylglycerol transport via flipping (periplasm to cytoplasm, n-C18:0) | 1,2-Diacyl-sn-glycerol (dioctadecanoyl, n-C18:0) [periplasm] -> 1,2-Diacyl-sn-glycerol (dioctadecanoyl, n-C18:0) [cytosol] | several | - | - | -
1,2 diacylglycerol transport via flipping (periplasm to cytoplasm, n-C18:1) | 1,2-Diacyl-sn-glycerol (dioctadec-11-enoyl, n-C18:1) [periplasm] -> 1,2-Diacyl-sn-glycerol (dioctadec-11-enoyl, n-C18:1) [cytosol] | several | - | - | -
2 5 diketo D gluconate transport via proton symport  reversible  periplasm | 2,5-diketo-D-gluconate [periplasm] + H+ [periplasm] -> 2,5-diketo-D-gluconate [cytosol] + H+ [cytosol] | several | - | - | -
2-Acyl-sn-glycero-3-phosphatidate (n-C16:1) transporter via facilitated diffusion (periplasm) | 2-hexadec-9-enoyl-sn-glycerol 3-phosphate [periplasm] -> 2-hexadec-9-enoyl-sn-glycerol 3-phosphate [cytosol] | several | - | - | -
2-Acyl-sn-glycero-3-phosphoethanolamine (n-C14:1) transporter via facilitated diffusion (periplasm) | 2-Acyl-sn-glycero-3-phosphoethanolamine (n-C14:1) [periplasm] -> 2-Acyl-sn-glycero-3-phosphoethanolamine (n-C14:1) [cytosol] | several | - | - | -
2-Acyl-sn-glycero-3-phosphoethanolamine (n-C16:1) transporter via facilitated diffusion (periplasm) | 2-Acyl-sn-glycero-3-phosphoethanolamine (n-C16:1) [periplasm] -> 2-Acyl-sn-glycero-3-phosphoethanolamine (n-C16:1) [cytosol] | several | - | - | -
2-Acyl-sn-glycero-3-phosphoglycerol (n-C14:1) transporter via facilitated diffusion (periplasm) | 2-Acyl-sn-glycero-3-phosphoglycerol (n-C14:1) [periplasm] -> 2-Acyl-sn-glycero-3-phosphoglycerol (n-C14:1) [cytosol] | several | - | - | -
P-aminobenzoyl glutamate:H+ symporter | 4-aminobenzoyl-glutamate [periplasm] + H+ [periplasm] -> 4-aminobenzoyl-glutamate [cytosol] + H+ [cytosol] | several | - | k141_25_20 | -
N-Acetyl-D-glucosamine transport via PEP:Pyr PTS  (periplasm) | N-Acetyl-D-glucosamine [periplasm] + Phosphoenolpyruvate [cytosol] -> N-Acetyl-D-glucosamine 6-phosphate [cytosol] + Pyruvate [cytosol] | several | - | k141_158_33 or (k141_116_38 and k141_158_33) or (k141_116_40 and k141_116_41) or (k141_116_38 and k141_116_40 and k141_116_41) | -
N-acetylmuramate transport via PEP:Pyr PTS (periplasm) | N-Acetylmuramate [periplasm] + Phosphoenolpyruvate [cytosol] -> N-acetylmuramate 6-phosphate [cytosol] + Pyruvate [cytosol] | several | - | (k141_116_38 and k141_116_40) or (k141_116_38 and k141_116_40 and k141_158_125) | -
Acetate transport in via proton symport | Acetate [periplasm] + 2 H+ [periplasm] -> Acetate [cytosol] + 2 H+ [cytosol] | several | - | k141_79_51 | -
Adenine transport via proton symport (reversible) (periplasm) | Adenine [periplasm] + H+ [periplasm] -> Adenine [cytosol] + H+ [cytosol] | several | - | k141_178_19 or k141_25_48 | -
Adenosine transport in via proton symport (periplasm) | Adenosine [periplasm] + H+ [periplasm] -> Adenosine [cytosol] + H+ [cytosol] | several | - | k141_158_69 | -
AEP transport via ABC system periplasm | 2-Aminoethylphosphonate [periplasm] + ATP [cytosol] + H2O [cytosol] -> 2-Aminoethylphosphonate [cytosol] + ADP [cytosol] + H+ [cytosol] + Phosphate [cytosol] | several | - | k141_158_74 or (k141_104_14 and k141_104_16) | -
Quorum signal AI-2 exporter | (2R,4S)-2-methyl-2,3,3,4-tetrahydroxytetrahydrofuran [cytosol] -> (2R,4S)-2-methyl-2,3,3,4-tetrahydroxytetrahydrofuran [periplasm] | several | - | k141_7_25 | -
D-alanyl-D-alanine (DalaDala) transport via ABC system (periplasm) | D-Alanyl-D-alanine [periplasm] + ATP [cytosol] + H2O [cytosol] -> ADP [cytosol] + D-Alanyl-D-alanine [cytosol] + H+ [cytosol] + Phosphate [cytosol] | several | - | (k141_144_26 and k141_90_20) or (k141_144_26 and k141_90_18 and k141_90_20) or (k141_90_18 and k141_90_19 and k141_90_20 and k141_90_21) or (k141_144_26 and k141_90_18 and k141_90_19 and k141_90_20 and k141_90_21) or (k141_67_12 and k141_90_18 and k141_90_19 and k141_90_20 and k141_90_21) or (k141_90_18 and k141_90_19 and k141_90_20 and k141_90_21 and k141_90_22) | -
L-alanine transport via ABC system (periplasm) | L-Alanine [periplasm] + ATP [cytosol] + H2O [cytosol] -> ADP [cytosol] + L-Alanine [cytosol] + H+ [cytosol] + Phosphate [cytosol] | several | - | k141_155_56 or k141_196_11 or k141_23_52 | -
L-alanine transport in via sodium symport (periplasm) | L-Alanine [periplasm] + Sodium [periplasm] -> L-Alanine [cytosol] + Sodium [cytosol] | several | - | k141_149_138 | -
D-allose transport via ABC system (periplasm) | D-Allose [periplasm] + ATP [cytosol] + H2O [cytosol] -> ADP [cytosol] + D-Allose [cytosol] + H+ [cytosol] + Phosphate [cytosol] | several | - | k141_87_42 | -
Arbutin transport via PEP:Pyr PTS (periplasm) | Arbutin [periplasm] + Phosphoenolpyruvate [cytosol] -> Arbutin 6-phosphate [cytosol] + Pyruvate [cytosol] | several | - | (k141_116_38 and k141_7_95) or (k141_116_38 and k141_7_96) | -
L-arginine transport via ABC system (periplasm) | L-Arginine [periplasm] + ATP [cytosol] + H2O [cytosol] -> ADP [cytosol] + L-Arginine [cytosol] + H+ [cytosol] + Phosphate [cytosol] | several | 3.6.3.21 | k141_115_147 or k141_154_23 or k141_52_10 or (k141_117_9 and k141_150_7) or (k141_117_9 and k141_154_23) or (k141_150_6 and k141_52_10) or (k141_150_7 and k141_52_11) or (k141_154_22 and k141_52_10) | -
L-aspartate transport via ABC system (periplasm) | L-Aspartate [periplasm] + ATP [cytosol] + H2O [cytosol] -> ADP [cytosol] + L-Aspartate [cytosol] + H+ [cytosol] + Phosphate [cytosol] | several | 3.6.3.21 | k141_155_44 or (k141_150_6 and k141_150_7) or (k141_150_6 and k141_154_21) or (k141_150_7 and k141_52_11) or (k141_154_21 and k141_155_44) or (k141_154_21 and k141_52_11) | -
L-aspartate uptake via facillitated diffusion | L-Aspartate [periplasm] <-> L-Aspartate [cytosol] | several | - | k141_155_54 | -
Succinate:aspartate antiporter (periplasm) | L-Aspartate [periplasm] + Succinate [cytosol] <-> L-Aspartate [cytosol] + Succinate [periplasm] | several | - | k141_19_26 | -
Succinate transport via diffusion in (periplasm) | Succinate [periplasm] <-> Succinate [cytosol] | several | - | k141_155_54 | -
Succinate:fumarate antiporter (periplasm) | Fumarate [periplasm] + Succinate [cytosol] <-> Fumarate [cytosol] + Succinate [periplasm] | several | - | k141_19_26 | -
Fumarate transport via diffusion in (periplasm) | Fumarate [periplasm] <-> Fumarate [cytosol] | several | - | k141_155_54 | -
Succinate transport via proton symport (2 H) (periplasm) | 2 H+ [periplasm] + Succinate [periplasm] -> 2 H+ [cytosol] + Succinate [cytosol] | several | - | k141_79_51 | -
Succinate:malate antiporter (periplasm) | L-Malate [periplasm] + Succinate [cytosol] <-> L-Malate [cytosol] + Succinate [periplasm] | several | - | k141_19_26 | -
Aspartate transport via proton symport (2 H) (periplasm) | L-Aspartate [periplasm] + 2 H+ [periplasm] -> L-Aspartate [cytosol] + 2 H+ [cytosol] | several | - | k141_79_51 | -
Bicarbonate transport via ABC system (periplasm) | ATP [cytosol] + H2O [cytosol] + Bicarbonate [periplasm] -> ADP [cytosol] + H+ [cytosol] + Bicarbonate [cytosol] + Phosphate [cytosol] | several | - | k141_178_69 and k141_23_52 | -
Benzoate transport in via proton symport  2H | Benzoate [periplasm] + 2 H+ [periplasm] -> Benzoate [cytosol] + 2 H+ [cytosol] | several | - | k141_79_51 | -
Calcium transport via ABC system (periplasm) | ATP [cytosol] + Calcium [periplasm] + H2O [cytosol] -> ADP [cytosol] + Calcium [cytosol] + H+ [cytosol] + Phosphate [cytosol] | several | 3.6.3.8 | k141_6_6 | -
Cellobiose transport via PEPPyr PTS | Cellobiose [extracellular space] + Phosphoenolpyruvate [cytosol] -> 6-Phospho-beta-D-glucosyl-(1,4)-D-glucose [cytosol] + Pyruvate [cytosol] | several | - | (k141_116_38 and k141_116_39) or (k141_116_38 and k141_7_95) or (k141_116_38 and k141_116_39 and k141_25_5) or (k141_116_38 and k141_25_2 and k141_25_6) or (k141_116_38 and k141_25_5 and k141_25_6) or (k141_116_38 and k141_116_39 and k141_25_5 and k141_25_6) or (k141_116_38 and k141_116_39 and k141_25_2 and k141_25_5 and k141_25_6) | -
L-Cysteinylglycine (Cys-Gly) transport via ABC system (periplasm) | ATP [cytosol] + Cys Gly [periplasm] + H2O [cytosol] -> ADP [cytosol] + Cys Gly [cytosol] + H+ [cytosol] + Phosphate [cytosol] | several | - | (k141_90_18 and k141_90_19 and k141_90_20 and k141_90_21) or (k141_144_26 and k141_90_18 and k141_90_19 and k141_90_20 and k141_90_21) or (k141_67_12 and k141_90_18 and k141_90_19 and k141_90_20 and k141_90_21) or (k141_90_18 and k141_90_19 and k141_90_20 and k141_90_21 and k141_90_22) | -
Choline transport via ABC system (periplasm) | ATP [cytosol] + Choline [periplasm] + H2O [cytosol] -> ADP [cytosol] + Choline [cytosol] + H+ [cytosol] + Phosphate [cytosol] | several | - | k141_144_5 or k141_158_74 or k141_7_38 or (k141_104_16 and k141_25_91) | -
Chitobiose transport via PEP:Pyr PTS (periplasm) | N,N'-diacetylchitobiose [periplasm] + Phosphoenolpyruvate [cytosol] -> Diacetylchitobiose-6-phosphate [cytosol] + Pyruvate [cytosol] | several | - | k141_116_38 or (k141_116_38 and k141_25_5 and k141_25_6) | -
Chloramphenicol transport via diffusion  periplasm to cytosol | Chloramphenicol [periplasm] -> Chloramphenicol [cytosol] | several | - | - | -
CO2 transporter via diffusion (periplasm) | CO2 [periplasm] <-> CO2 [cytosol] | several | - | none (spontaneous) | -
Creatine transport via proton symport  reversible  periplasm | Creatine cytosol [periplasm] + H+ [periplasm] -> Creatine cytosol [cytosol] + H+ [cytosol] | several | - | - | -
L-carnitine transport via ABC system (periplasm) | ATP [cytosol] + L-Carnitine [periplasm] + H2O [cytosol] -> ADP [cytosol] + L-Carnitine [cytosol] + H+ [cytosol] + Phosphate [cytosol] | several | - | k141_155_43 or k141_196_11 or k141_7_38 or (k141_104_16 and k141_25_91) | -
Copper transport via ABC system (periplasm) | ATP [cytosol] + Copper [periplasm] + H2O [cytosol] -> ADP [cytosol] + Copper [cytosol] + H+ [cytosol] + Phosphate [cytosol] | several | 3.6.3.4 | k141_7_82 or (k141_156_31 and k141_156_32 and k141_156_33) | -
Co transport via diffusion (periplasm to cytosol) | Carbon monoxide [periplasm] <-> Carbon monoxide [cytosol] | several | - | none (spontaneous) | -
Deoxyadenosine transport in via proton symport (periplasm) | Deoxyadenosine [periplasm] + H+ [periplasm] -> Deoxyadenosine [cytosol] + H+ [cytosol] | several | - | k141_158_69 | -
D-alanine transport in via proton symport (periplasm) | D-Alanine [periplasm] + H+ [periplasm] -> D-Alanine [cytosol] + H+ [cytosol] | several | - | - | -
Deoxycytidine transport in via proton symport (periplasm) | Deoxycytidine [periplasm] + H+ [periplasm] -> Deoxycytidine [cytosol] + H+ [cytosol] | several | - | k141_158_69 | -
2-dehydro-3-deoxy-D-gluconate transport via proton symport, reversible (periplasm) | 2-Dehydro-3-deoxy-D-gluconate [periplasm] + H+ [periplasm] -> 2-Dehydro-3-deoxy-D-gluconate [cytosol] + H+ [cytosol] | several | - | k141_154_17 | -
Deoxyuridine transport in via proton symport (periplasm) | Deoxyuridine [periplasm] + H+ [periplasm] -> Deoxyuridine [cytosol] + H+ [cytosol] | several | - | k141_158_69 | -
1-deoxy-d-xyluose transport | 1-deoxy-D-xylulose [periplasm] + H+ [periplasm] -> 1-deoxy-D-xylulose [cytosol] + H+ [cytosol] | several | - | - | -
Ethanolamine transport in via proton symport | Ethanolamine [periplasm] + H+ [periplasm] -> Ethanolamine [cytosol] + H+ [cytosol] | several | - | k141_157_98 | -
Fatty-acid--CoA ligase (isovalerate transport via vectoral Co-A coupling) | 3-Methylbutanoic acid [periplasm] + ATP [cytosol] + CoA [cytosol] + H+ [periplasm] -> AMP [cytosol] + H+ [cytosol] + Isovaleryl-CoA [cytosol] + Diphosphate [cytosol] | several | - | - | -
FAD transporter, periplasm | FAD [cytosol] -> FAD [periplasm] | several | - | k141_23_20 | -
Iron (III) transport via ABC system (GTP) (periplasm) | Iron (Fe3+) [periplasm] + GTP [cytosol] + H2O [cytosol] -> Iron (Fe3+) [cytosol] + GDP [cytosol] + H+ [cytosol] + Phosphate [cytosol] | several | - | k141_178_76 | -
Enterochelin transport2 via ABC system periplasm | ATP [cytosol] + Enterochelin [cytosol] + H2O [cytosol] -> ADP [cytosol] + Enterochelin [periplasm] + H+ [cytosol] + Phosphate [cytosol] | several | - | k141_84_37 or k141_85_15 | -
FMN transporter, periplasm | FMN C17H19N4O9P [cytosol] -> FMN C17H19N4O9P [periplasm] | several | - | k141_23_20 | -
Fructose transport via PEP:Pyr PTS (f6p generating) (periplasm) | D-Fructose [periplasm] + Phosphoenolpyruvate [cytosol] -> D-Fructose 6-phosphate [cytosol] + Pyruvate [cytosol] | several | - | (k141_149_180 and k141_149_181 and k141_149_182) or (k141_116_38 and k141_149_180 and k141_149_181 and k141_149_182) | -
D-fructose transport via PEP:Pyr PTS (periplasm) | D-Fructose [periplasm] + Phosphoenolpyruvate [cytosol] -> D-Fructose 1-phosphate [cytosol] + Pyruvate [cytosol] | several | - | k141_149_16 or (k141_116_38 and k141_149_16) | -
Fumarate transport via proton symport (2 H) (periplasm) | Fumarate [periplasm] + 2 H+ [periplasm] -> Fumarate [cytosol] + 2 H+ [cytosol] | several | - | k141_79_51 | -
Fumarate transport via proton symport (3 H) (periplasm) | Fumarate [periplasm] + 3 H+ [periplasm] -> Fumarate [cytosol] + 3 H+ [cytosol] | several | - | k141_19_26 | -
Sn-glycerol-3-phosphocholine transport via ABC system (periplasm) | ATP [cytosol] + Sn-Glycero-3-phosphocholine [periplasm] + H2O [cytosol] -> ADP [cytosol] + Sn-Glycero-3-phosphocholine [cytosol] + H+ [cytosol] + Phosphate [cytosol] | several | - | (k141_150_4 and k141_25_25 and k141_25_26 and k141_25_27) or (k141_150_4 and k141_25_25 and k141_25_26 and k141_69_66) | -
Sn-glycerol-3-phosphoethanolamine transport via ABC system (periplasm) | ATP [cytosol] + Sn-Glycero-3-phosphoethanolamine [periplasm] + H2O [cytosol] -> ADP [cytosol] + Sn-Glycero-3-phosphoethanolamine [cytosol] + H+ [cytosol] + Phosphate [cytosol] | several | - | (k141_150_4 and k141_25_25 and k141_25_26 and k141_25_27) or (k141_150_4 and k141_25_25 and k141_25_26 and k141_69_66) | -
Sn-glycerol-3-phosphoglycerol transport via ABC system (periplasm) | ATP [cytosol] + Glycerophosphoglycerol [periplasm] + H2O [cytosol] -> ADP [cytosol] + Glycerophosphoglycerol [cytosol] + H+ [cytosol] + Phosphate [cytosol] | several | - | (k141_150_4 and k141_25_25 and k141_25_26 and k141_25_27) or (k141_150_4 and k141_25_25 and k141_25_26 and k141_69_66) | -
Sn-glycerol-3-phosphoethanolamine transport via ABC system (periplasm) | ATP [cytosol] + Sn-Glycero-3-phospho-1-inositol [periplasm] + H2O [cytosol] -> ADP [cytosol] + Sn-Glycero-3-phospho-1-inositol [cytosol] + H+ [cytosol] + Phosphate [cytosol] | several | - | (k141_150_4 and k141_25_25 and k141_25_26 and k141_25_27) or (k141_150_4 and k141_25_25 and k141_25_26 and k141_69_66) | -
Sn-glycerol-3-phosphoserine transport via ABC system (periplasm) | ATP [cytosol] + Glycerophosphoserine [periplasm] + H2O [cytosol] -> ADP [cytosol] + Glycerophosphoserine [cytosol] + H+ [cytosol] + Phosphate [cytosol] | several | - | (k141_150_4 and k141_25_25 and k141_25_26 and k141_25_27) or (k141_150_4 and k141_25_25 and k141_25_26 and k141_69_66) | -
D-galactose transport via ABC system (periplasm) | ATP [cytosol] + D-Galactose [periplasm] + H2O [cytosol] -> ADP [cytosol] + D-Galactose [cytosol] + H+ [cytosol] + Phosphate [cytosol] | several | 3.6.3.17 | k141_87_42 | -
D-glucuronate transport via proton symport, reversible (periplasm) | D-Glucuronate [periplasm] + H+ [periplasm] -> D-Glucuronate [cytosol] + H+ [cytosol] | several | - | k141_154_17 | -
D-glucose transport via ABC system (periplasm) | ATP [cytosol] + D-Glucose [periplasm] + H2O [cytosol] -> ADP [cytosol] + D-Glucose [cytosol] + H+ [cytosol] + Phosphate [cytosol] | several | 3.6.3.17 | k141_87_42 or (k141_150_4 and k141_57_6 and k141_69_66) | -
D-glucose transport via PEP:Pyr PTS (periplasm) | D-Glucose [periplasm] + Phosphoenolpyruvate [cytosol] -> D-Glucose 6-phosphate [cytosol] + Pyruvate [cytosol] | several | - | k141_116_40 or (k141_116_38 and k141_116_40) or (k141_116_40 and k141_116_41) or (k141_116_38 and k141_116_40 and k141_116_41) or (k141_116_38 and k141_116_40 and k141_157_72) or (k141_149_180 and k141_149_181 and k141_149_182) or (k141_116_38 and k141_149_180 and k141_149_181 and k141_149_182) | -
L-glutamine transport via ABC system (periplasm) | ATP [cytosol] + L-Glutamine [periplasm] + H2O [cytosol] -> ADP [cytosol] + L-Glutamine [cytosol] + H+ [cytosol] + Phosphate [cytosol] | several | 3.6.3.21 | (k141_117_10 and k141_117_9) or (k141_117_9 and k141_150_7) or (k141_117_10 and k141_117_9 and k141_52_12) | -
L-glutamate transport via ABC system (periplasm) | ATP [cytosol] + L-Glutamate [periplasm] + H2O [cytosol] -> ADP [cytosol] + L-Glutamate [cytosol] + H+ [cytosol] + Phosphate [cytosol] | several | 3.6.3.21 | k141_155_44 or (k141_150_6 and k141_150_7) or (k141_150_6 and k141_154_21) or (k141_150_7 and k141_52_11) or (k141_154_21 and k141_155_44) or (k141_154_21 and k141_52_11) | -
Na+/glutamate symport (periplasm) | L-Glutamate [periplasm] + Sodium [periplasm] -> L-Glutamate [cytosol] + Sodium [cytosol] | several | - | k141_25_64 | -
Sn-Glycerol 3-phosphate transport via ABC system (periplasm) | ATP [cytosol] + Glycerol 3-phosphate [periplasm] + H2O [cytosol] -> ADP [cytosol] + Glycerol 3-phosphate [cytosol] + H+ [cytosol] + Phosphate [cytosol] | several | 3.6.3.20 | (k141_150_4 and k141_25_25 and k141_25_26 and k141_25_27) or (k141_150_4 and k141_25_25 and k141_25_26 and k141_69_66) | -
Glycerol transport via channel (periplasm) | Glycerol [cytosol] <-> Glycerol [periplasm] | several | - | none (spontaneous) | -
Glycine transport in via sodium symport (periplasm) | Glycine [periplasm] + Sodium [periplasm] -> Glycine [cytosol] + Sodium [cytosol] | several | - | k141_149_138 | -
Guanine transport in via proton symport (periplasm) | Guanine [periplasm] + H+ [periplasm] -> Guanine [cytosol] + H+ [cytosol] | several | - | k141_178_19 or k141_25_48 | -
Guanine transport via diffusion (periplasm) | Guanine [periplasm] <-> Guanine [cytosol] | several | - | k141_178_19 or k141_25_48 | -
H2O transport via diffusion (periplasm) | H2O [periplasm] <-> H2O [cytosol] | several | - | none (spontaneous) | -
Hydrogen transport diffusion (periplasm) | Hydrogen [periplasm] <-> Hydrogen [cytosol] | several | - | (k141_115_104 and k141_115_105 and k141_115_113) (can also be spontaneous) | -
L-histidine transport via ABC system (periplasm) | ATP [cytosol] + H2O [cytosol] + L-Histidine [periplasm] -> ADP [cytosol] + H+ [cytosol] + L-Histidine [cytosol] + Phosphate [cytosol] | several | 3.6.3.21 | k141_115_147 or k141_155_56 or k141_52_10 or (k141_150_7 and k141_52_11) or (k141_154_22 and k141_52_10) | -
Hypoxanthine transport in via proton symport (periplasm) | H+ [periplasm] + Hypoxanthine [periplasm] -> H+ [cytosol] + Hypoxanthine [cytosol] | several | - | k141_178_19 | -
Hypoxanthine transport (periplasm) | Hypoxanthine [periplasm] <-> Hypoxanthine [cytosol] | several | - | k141_178_19 | -
L-lysine transport via ABC system (periplasm) | ATP [cytosol] + H2O [cytosol] + L-Lysine [periplasm] -> ADP [cytosol] + H+ [cytosol] + L-Lysine [cytosol] + Phosphate [cytosol] | several | 3.6.3.21 | k141_115_147 or k141_52_10 or (k141_117_9 and k141_150_7) or (k141_150_6 and k141_52_10) or (k141_154_22 and k141_52_10) or (k141_117_10 and k141_117_9 and k141_154_22) or (k141_117_9 and k141_154_20 and k141_52_10) | -
Maltohexaose transport via ABC system (periplasm) | ATP [cytosol] + H2O [cytosol] + Maltohexaose [periplasm] -> ADP [cytosol] + H+ [cytosol] + Maltohexaose [cytosol] + Phosphate [cytosol] | several | - | (k141_102_1 and k141_102_2 and k141_150_4) or (k141_102_1 and k141_150_4 and k141_7_42) | -
Maltose transport via ABC system (periplasm) | ATP [cytosol] + H2O [cytosol] + Maltose [periplasm] -> ADP [cytosol] + H+ [cytosol] + Maltose [cytosol] + Phosphate [cytosol] | several | 3.6.3.19 | (k141_102_1 and k141_102_2 and k141_150_4) or (k141_102_1 and k141_150_4 and k141_7_42) | -
Maltose transport via PEP:Pyr PTS (periplasm) | Maltose [periplasm] + Phosphoenolpyruvate [cytosol] -> Maltose 6'-phosphate [cytosol] + Pyruvate [cytosol] | several | - | k141_116_40 or (k141_116_38 and k141_116_40) or (k141_116_38 and k141_116_40 and k141_157_72) | -
Malate transport via proton symport (2 H) (periplasm) | 2 H+ [periplasm] + L-Malate [periplasm] -> 2 H+ [cytosol] + L-Malate [cytosol] | several | - | k141_79_51 | -
2-O-alpha-mannosyl-D-glycerate transport via PEP:Pyr PTS (periplasm) | 2(alpha-D-Mannosyl)-D-glycerate [periplasm] + Phosphoenolpyruvate [cytosol] -> 2(alpha-D-Mannosyl-6-phosphate)-D-glycerate [cytosol] + Pyruvate [cytosol] | several | - | k141_116_38 and k141_149_16 | -
D-mannose transport via PEP:Pyr PTS (periplasm) | D-Mannose [periplasm] + Phosphoenolpyruvate [cytosol] -> D-Mannose 6-phosphate [cytosol] + Pyruvate [cytosol] | several | - | (k141_149_180 and k141_149_181 and k141_149_182) or (k141_116_38 and k141_149_180 and k141_149_181 and k141_149_182) | -

Subsystem: Transport, Inner Membrane